One subsystem of AGORA2 Streptococcus pneumoniae 1974M1 LZD, a genome-scale metabolic model of Streptococcus pneumoniae 1974M1 LZD, version 2.01: 157 reactions and 109 genes.

1. Demand for ATP, Cytosolic
   ATP + H2O -> ADP + H+ + phosphate  (cytosol)

2. DNA replication
   -> DNA replication  (cytosol)
   Genes: KQW_RS0102650 and KQW_RS0110760 and unknown gene and KQW_RS0107485 and KQW_RS0100510 and KQW_RS0109165 and KQW_RS0100515 and KQW_RS0101280 and KQW_RS0109870 and KQW_RS0101285 and KQW_RS0109855 and KQW_RS0104975 and KQW_RS0106460 and unknown gene and KQW_RS0100655 and KQW_RS0109650 and KQW_RS0104760 and KQW_RS0101525 and KQW_RS0110740 and KQW_RS0110870 and KQW_RS0109000 and KQW_RS0106050 and KQW_RS0104890

3. Protein biosynthesis
   -> Protein biosynthesis  (cytosol)
   Genes: KQW_RS0101160 and KQW_RS0101685 and KQW_RS0104535 and KQW_RS0105355 and KQW_RS0103270 and KQW_RS0101710 and KQW_RS0103335 and KQW_RS0107990 and KQW_RS0101485 and KQW_RS0103350 and KQW_RS0110795 and KQW_RS0101975 and unknown gene and KQW_RS0103300 and KQW_RS0103365 and KQW_RS0103260 and KQW_RS0103390 and KQW_RS0104595 and KQW_RS0103370 and KQW_RS0104625 and KQW_RS0103375 and KQW_RS0104540 and KQW_RS0110620 and KQW_RS0101840 and KQW_RS0106870 and KQW_RS0103315 and KQW_RS0109490 and KQW_RS0110785 and KQW_RS0103355 and KQW_RS0103310 and KQW_RS0106885 and KQW_RS0103325 and KQW_RS0103340 and KQW_RS0105235 and KQW_RS0103380 and KQW_RS0106455 and KQW_RS0110930 and KQW_RS0108570 and KQW_RS0102185 and (KQW_RS11660 or KQW_RS11520 or KQW_RS0110625) and KQW_RS0108805 and KQW_RS0110935 and KQW_RS0102585 and KQW_RS0102225 and KQW_RS0101425 and KQW_RS0103295 and KQW_RS0108505 and KQW_RS0102765 and KQW_RS0107200 and KQW_RS0107675 and KQW_RS0103165 and KQW_RS0104340 and KQW_RS0109775 and KQW_RS0101355 and KQW_RS0103305 and KQW_RS0107945 and KQW_RS0108495 and KQW_RS0103345 and KQW_RS0105350 and KQW_RS0107530 and KQW_RS0103085 and KQW_RS0106465 and KQW_RS0101690 and KQW_RS0102645 and KQW_RS0101695 and KQW_RS0103320 and KQW_RS0103080 and KQW_RS0103275 and KQW_RS0103385 and KQW_RS0103395 and KQW_RS0103360 and KQW_RS11305 and KQW_RS0101970 and KQW_RS0105860 and unknown gene and KQW_RS0103330 and KQW_RS0108450

4. RNA transcription
   -> RNA transcription  (cytosol)
   Genes: KQW_RS0103265 and unknown gene and KQW_RS0108640 and KQW_RS0101530 and KQW_RS0100995 and KQW_RS0110260 and KQW_RS0100990 and KQW_RS0104790 and KQW_RS0104895 and unknown gene and KQW_RS0106550 and KQW_RS0107550 and KQW_RS0104795

Boundary reactions, cytosol, leaves the system: 5-deoxyribose; 5-Methylthio-D-ribose; Hydroquinone; Sodium; Ubiquinol-8; teichuronic acid (GlcA + GalNac, 45 repeating unit).

Boundary reactions, cytosol, both ways: 4,5-dihydroxy-2,3-pentanedione; Produced biomass; Peptidoglycan polymer (n-1 subunits).

Boundary reactions, extracellular space, both ways: meso-2,6-Diaminoheptanedioate; 4-Aminobenzoate; 4-Amino-5-hydroxymethyl-2-methylpyrimidine; 7-Aminoclonazepam; Tyr-194 of apo-glycogenin protein (primer for glycogen synthesis); Acetate; Acetaldehyde; N-acetyl-D-glucosamine; N-acetylneuraminate; Adenine; Adenosylcobalamin; L-alanine; L-alanyl-L-aspartate; L-alanyl-L-glutamine; L-alanyl-L-glutamate; L-alanylglycine; L-alanyl-L-histidine; L-alanyl-L-leucine; L-alanyl-L-threonine; 7-Amino Nitrozepam; L-arabinose; Arbutin; L-arginine; L-asparagine; L-aspartate; Biotin; calcium(2+); Cadmium; cellobiose; L-cysteinylglycine; Chloramphenicol; Chloride; Carbon dioxide; Co2+; Cu2+; L-cysteine; Clonazepam; Gemcitabine; 2,2-Difluorodeoxyuridine; Ethanol; formaldehyde; Fe2+; Fe3+; Folate; Formate; D-Fructose; D-Galactose; galactitol; D-Glucosamine; glycolaldehyde; D-glucose; D-glucuronate; L-glutamine; L-glutamate; Glycine; Glycyl-L-asparagine; Glycyl-L-aspartate; glycine betaine; Glycerol; Gly-Cys; Glycyl-L-glutamine; Glycyl-L-glutamate; glycogen, structure 2 (glycogenin-1,6-{7[1,4-Glc], 4[1,4-Glc]}); glycogen, structure 4 (glycogenin-1,6-{2[1,4-Glc], [1,4-Glc]}); glycogen, structure 5 (glycogenin-2[1,4-Glc]); Glycylleucine; Glycyl-L-methionine; Glycylphenylalanine; Glycylproline; Glycyl-L-tyrosine; proton; Water; Hydrogen sulfide; hyaluronan; hyaluronan degradation product 1; hyaluronan biosynthesis, precursor 1; Hg2+; L-histidine; L-isoleucine; Chicory inulin; potassium; Kestose (2 fru, 1 glc inulin-type fructo-oligosaccharide); Kestopentaose (4 fru, 1 glc inulin-type fructo-oligosaccharide); Kestotetraose (3 fru, 1 glc inulin-type fructo-oligosaccharide); L-lactate; Lactulose; Lactose; L-leucine; L-lysine; Maltose; Maltohexaose; maltotriose; D-Mannose; mannotriose (beta-1,4); D-Methionine; L-methionine; L-methionyl-L-alanine; L-methionine-R-sulfoxide; L-Methionine Sulfoxide; magnesium; Mn2+; D-Mannitol; Menaquinone 7; Sodium; Nicotinate; Nicotinamide; Nitrosochloramphenicol; Ammonium; NMN; Nitrate; Nitrazepam, Benzalin, Neozepam; O2; Ornithine; Lead; L-phenylalanine; Protoheme; hydrogenphosphate; (R)-Pantothenate; L-proline; Putrescine; Pyridoxine; Ubiquinone-8; Raffinose; Riboflavin; Salicin; D-glucitol; sulfate; Spermidine; Stachyose; Succinate; Sucrose; Thiamin; L-threonine; trimethylamine; Trimethylamine N-oxide; Trehalose; L-tryptophan; L-tyrosine; uracil; Urea; L-valine; Xanthine; aldehydo-D-xylose; Zinc.

Genes: KQW_RS0102650, KQW_RS0110760, KQW_RS0107485, KQW_RS0100510, KQW_RS0109165, KQW_RS0100515, KQW_RS0101280, KQW_RS0109870, KQW_RS0101285, KQW_RS0109855, KQW_RS0104975, KQW_RS0106460, KQW_RS0100655, KQW_RS0109650, KQW_RS0104760, KQW_RS0101525, KQW_RS0110740, KQW_RS0110870, KQW_RS0109000, KQW_RS0106050, KQW_RS0104890, KQW_RS0101160, KQW_RS0101685, KQW_RS0104535, KQW_RS0105355, KQW_RS0103270, KQW_RS0101710, KQW_RS0103335, KQW_RS0107990, KQW_RS0101485, KQW_RS0103350, KQW_RS0110795, KQW_RS0101975, KQW_RS0103300, KQW_RS0103365, KQW_RS0103260, KQW_RS0103390, KQW_RS0104595, KQW_RS0103370, KQW_RS0104625, KQW_RS0103375, KQW_RS0104540, KQW_RS0110620, KQW_RS0101840, KQW_RS0106870, KQW_RS0103315, KQW_RS0109490, KQW_RS0110785, KQW_RS0103355, KQW_RS0103310, KQW_RS0106885, KQW_RS0103325, KQW_RS0103340, KQW_RS0105235, KQW_RS0103380, KQW_RS0106455, KQW_RS0110930, KQW_RS0108570, KQW_RS0102185, KQW_RS11660, KQW_RS11520, KQW_RS0110625, KQW_RS0108805, KQW_RS0110935, KQW_RS0102585, KQW_RS0102225, KQW_RS0101425, KQW_RS0103295, KQW_RS0108505, KQW_RS0102765, KQW_RS0107200, KQW_RS0107675, KQW_RS0103165, KQW_RS0104340, KQW_RS0109775, KQW_RS0101355, KQW_RS0103305, KQW_RS0107945, KQW_RS0108495, KQW_RS0103345, KQW_RS0105350, KQW_RS0107530, KQW_RS0103085, KQW_RS0106465, KQW_RS0101690, KQW_RS0102645, KQW_RS0101695, KQW_RS0103320, KQW_RS0103080, KQW_RS0103275, KQW_RS0103385, KQW_RS0103395, KQW_RS0103360, KQW_RS11305, KQW_RS0101970, KQW_RS0105860, KQW_RS0103330, KQW_RS0108450, KQW_RS0103265, KQW_RS0108640, KQW_RS0101530, KQW_RS0100995, KQW_RS0110260, KQW_RS0100990, KQW_RS0104790, KQW_RS0104895, KQW_RS0106550, KQW_RS0107550, KQW_RS0104795

Subsystem: Exchange/demand reaction